Path2Models BMID000000140834: Biosynthesis of type II polyketide products
Organism: Synechococcus sp. (strain ATCC 27264 / PCC 7002 / PR-6)
1 reaction and 1 gene.
The model assigns no subsystems; reactions are grouped by the KEGG pathway of their KEGG reaction, so a group may be only a fragment of its pathway. Arrows are two-way because the pipeline did not curate directions.

1. FMNH2:NAD+ oxidoreductase, EC 1.5.1.-, 1.5.1.29, 1.5.1.39, 1.5.1.41, 1.5.1.42
   2 H(+) + NADH(2-) + flavin mononucleotide <=> FMNH2 + NAD(+)  (intracellular)
   Genes: SYNPCC7002_A2469